One subsystem of NparisiiERTm3 (maureencarey/paradigm), a genome-scale metabolic model of an organism or community that the file does not name: 48 reactions and 9 genes.
The model file names no subsystems; reactions are grouped by the subsystem or pathway that their identifiers have in BiGG, VMH, KEGG or MetaCyc, so a group may be only a fragment of its pathway.

1. 2-acyl-glycerophospho-glycerol acyltransferase (n-C12:0)
   2-Acyl-sn-glycero-3-phosphoglycerol (n-C12:0) + ATP + Dodecanoate (n-C12:0) => AMP + Phosphatidylglycerol (didodecanoyl, n-C12:0) + Diphosphate  (cytosol)
   Genes: NEQG_01943-t26_1-p1

2. 2-acyl-glycerophospho-glycerol acyltransferase (n-C14:1)
   2-Acyl-sn-glycero-3-phosphoglycerol (n-C14:1) + ATP + Tetradecenoate (n-C14:1) => AMP + Phosphatidylglycerol (ditetradec-7-enoyl, n-C14:1) + Diphosphate  (cytosol)
   Genes: NEQG_01943-t26_1-p1

3. 1-octadecanoyl-sn-glycerol 3-phosphate O-acyltransferase (n-C18:0), EC 2.3.1.51
   1-octadecanoyl-sn-glycerol 3-phosphate + Octadecanoyl-ACP (n-C18:0ACP) => Acyl carrier protein + 1,2-dioctadecanoyl-sn-glycerol 3-phosphate  (cytosol)
   Genes: NEQG_00616-t26_1-p1

4. CDP-diacylglycerol synthetase (n-C18:0), EC 2.7.7.41
   CTP + H+ + 1,2-dioctadecanoyl-sn-glycerol 3-phosphate => CDP-1,2-dioctadecanoylglycerol + Diphosphate  (cytosol)
   Genes: NEQG_02396-t26_1-p1

5. Phosphatidylserine decarboxylase (n-C12:0), EC 4.1.1.65
   H+ + Phosphatidylserine (didodecanoyl, n-C12:0) => CO2 + Phosphatidylethanolamine (didodecanoyl, n-C12:0)  (cytosol)
   Genes: NEQG_02020-t26_1-p1

6. Phosphatidylserine decarboxylase (n-C16:0), EC 4.1.1.65
   H+ + Phosphatidylserine (dihexadecanoyl, n-C16:0) => CO2 + Phosphatidylethanolamine (dihexadecanoyl, n-C16:0)  (cytosol)
   Genes: NEQG_02020-t26_1-p1

7. CDP-diacylglycerol synthetase (18:1(9Z)/16:0)
   CTP + 3 H+ + 1-(9Z)-octadecenoyl,2-hexadecanoyl-sn-glycerol 3-phosphate => CDP-1-(11Z)-octadecenoyl,2-hexadecanoyl-sn-glycerol + Diphosphate  (cytosol)
   Genes: NEQG_02396-t26_1-p1

8. Lysophospholipase (18:0)
   1-Acyl-sn-glycero-3-phosphoethanolamine (n-C18:0) + H2O => Sn-Glycero-3-phosphoethanolamine + H+ + Octadecanoate (n-C18:0)  (cytosol)
   Genes: NEQG_01081-t26_1-p1

9. 2-acyl-glycerophospho-glycerol acyltransferase (n-C18:0)
   2-Acyl-sn-glycero-3-phosphoglycerol (n-C18:0) + ATP + Octadecanoate (n-C18:0) => AMP + Phosphatidylglycerol (dioctadecanoyl, n-C18:0) + Diphosphate  (cytosol)
   Genes: NEQG_01943-t26_1-p1

10. 2-acyl-glycerophospho-ethanolamine acyltransferase (n-C18:0), EC 2.3.1.40
   2-Acyl-sn-glycero-3-phosphoethanolamine (n-C18:0) + ATP + Octadecanoate (n-C18:0) => AMP + Phosphatidylethanolamine (dioctadecanoyl, n-C18:0) + Diphosphate  (cytosol)
   Genes: NEQG_01943-t26_1-p1

11. Lysophospholipase (18:1(9Z))
   1-Acyl-sn-glycero-3-phosphoethanolamine (18:1(9Z)) + H2O => Sn-Glycero-3-phosphoethanolamine + H+ + Octadecenoate (18:1(9Z))  (cytosol)
   Genes: NEQG_01081-t26_1-p1

12. 2-acyl-glycerophospho-ethanolamine acyltransferase (n-C14:0)
   2-Acyl-sn-glycero-3-phosphoethanolamine (n-C14:0) + ATP + Tetradecanoate (n-C14:0) => AMP + Phosphatidylethanolamine (ditetradecanoyl, n-C14:0) + Diphosphate  (cytosol)
   Genes: NEQG_01943-t26_1-p1

13. 2-acyl-glycerophospho-ethanolamine acyltransferase (n-C16:0), EC 2.3.1.40
   2-Acyl-sn-glycero-3-phosphoethanolamine (n-C16:0) + ATP + Hexadecanoate (n-C16:0) => AMP + Phosphatidylethanolamine (dihexadecanoyl, n-C16:0) + Diphosphate  (cytosol)
   Genes: NEQG_01943-t26_1-p1

14. 2-acyl-glycerophospho-glycerol acyltransferase (n-C16:1)
   2-Acyl-sn-glycero-3-phosphoglycerol (n-C16:1) + ATP + Hexadecenoate (n-C16:1) => AMP + Phosphatidylglycerol (dihexadec-9-enoyl, n-C16:1) + Diphosphate  (cytosol)
   Genes: NEQG_01943-t26_1-p1

15. CDP-diacylglycerol synthetase (n-C14:1), EC 2.7.7.41
   CTP + H+ + 1,2-ditetradec-7-enoyl-sn-glycerol 3-phosphate => CDP-1,2-ditetradec-7-enoylglycerol + Diphosphate  (cytosol)
   Genes: NEQG_02396-t26_1-p1

16. Phosphatidylserine decarboxylase (n-C14:0)
   H+ + Phosphatidylserine (ditetradecanoyl, n-C14:0) => CO2 + Phosphatidylethanolamine (ditetradecanoyl, n-C14:0)  (cytosol)
   Genes: NEQG_02020-t26_1-p1

17. Phosphatidylserine decarboxylase (n-C14:1)
   H+ + Phosphatidylserine (ditetradec-7-enoyl, n-C14:1) => CO2 + Phosphatidylethanolamine (ditetradec-7-enoyl, n-C14:1)  (cytosol)
   Genes: NEQG_02020-t26_1-p1

18. Phosphatidylserine decarboxylase (n-C16:1), EC 4.1.1.65
   H+ + Phosphatidylserine (dihexadec-9-enoyl, n-C16:1) => CO2 + Phosphatidylethanolamine (dihexadec-9enoyl, n-C16:1)  (cytosol)
   Genes: NEQG_02020-t26_1-p1

19. Phosphoethanolamine cytidyltransferase, EC 2.7.7.14
   CTP + Ethanolamine phosphate + H+ => CDPethanolamine + Diphosphate  (cytosol)
   Genes: NEQG_00621-t26_1-p1

20. CDP-ethanolamine: diacylglycerol ethanolamine phosphotransferase (18:0/18:1(9Z))
   1,2-Diacyl-sn-glycerol (1-octadecanoyl,2-(9Z)-octadecenoyl, 18:0/18:1(9Z)) + CDPethanolamine => CMP + H+ + Phosphatidylethanolamine (18:0/18:1(9Z))  (cytosol)
   Genes: NEQG_01342-t26_1-p1

21. CDP-ethanolamine: diacylglycerol ethanolamine phosphotransferase (18:1(11Z)/18:1(9Z))
   1,2-Diacyl-sn-glycerol (1-(11Z)-octadecenoyl,2-(9Z)-octadecenoyl, 18:1(11Z)/18:1(9Z)) + CDPethanolamine => CMP + H+ + Phosphatidylethanolamine (18:1(11Z)/18:1(9Z))  (cytosol)
   Genes: NEQG_01342-t26_1-p1

22. CDP-ethanolamine: diacylglycerol ethanolamine phosphotransferase (18:1(9Z)/18:1(9Z))
   1,2-Diacyl-sn-glycerol (1,2-di-(9Z)-octadecenoyl, 18:1(9Z)/18:1(9Z)) + CDPethanolamine => CMP + H+ + Phosphatidylethanolamine (18:1(9Z)/18:1(9Z))  (cytosol)
   Genes: NEQG_01342-t26_1-p1

23. 2-acyl-glycerophospho-ethanolamine acyltransferase (n-C14:1)
   2-Acyl-sn-glycero-3-phosphoethanolamine (n-C14:1) + ATP + Tetradecenoate (n-C14:1) => AMP + Phosphatidylethanolamine (ditetradec-7-enoyl, n-C14:1) + Diphosphate  (cytosol)
   Genes: NEQG_01943-t26_1-p1

24. 2-acyl-glycerophospho-glycerol acyltransferase (n-C16:0)
   2-Acyl-sn-glycero-3-phosphoglycerol (n-C16:0) + ATP + Hexadecanoate (n-C16:0) => AMP + Phosphatidylglycerol (dihexadecanoyl, n-C16:0) + Diphosphate  (cytosol)
   Genes: NEQG_01943-t26_1-p1

25. 1-hexadec-7-enoyl-sn-glycerol 3-phosphate O-acyltransferase (n-C16:1), EC 2.3.1.51
   1-hexadec-9-enoyl-sn-glycerol 3-phosphate + Cis-hexadec-9-enoyl-[acyl-carrier protein] (n-C16:1) => Acyl carrier protein + 1,2-dihexadec-9-enoyl-sn-glycerol 3-phosphate  (cytosol)
   Genes: NEQG_00616-t26_1-p1

26. CDP-diacylglycerol synthetase (n-C16:1), EC 2.7.7.41
   CTP + H+ + 1,2-dihexadec-9-enoyl-sn-glycerol 3-phosphate => CDP-1,2-dihexadec-9-enoylglycerol + Diphosphate  (cytosol)
   Genes: NEQG_02396-t26_1-p1

27. Phosphatidylserine decarboxylase (n-C18:1), EC 4.1.1.65
   H+ + Phosphatidylserine (dioctadec-11-enoyl, n-C18:1) => CO2 + Phosphatidylethanolamine (dioctadec-11-enoyl, n-C18:1)  (cytosol)
   Genes: NEQG_02020-t26_1-p1

28. Choline phosphate cytididyltransferase, EC 2.7.7.15
   Choline phosphate + CTP + H+ => CDPcholine + Diphosphate  (cytosol)
   Genes: NEQG_00621-t26_1-p1

29. CDP-diacylglycerol synthetase (18:1(11Z)/16:0)
   CTP + 3 H+ + 1-(11Z)-octadecenoyl,2-hexadecanoyl-sn-glycerol 3-phosphate => CDP-1-(9Z)-octadecenoyl,2-hexadecanoyl-sn-glycerol + Diphosphate  (cytosol)
   Genes: NEQG_02396-t26_1-p1

30. Lysophospholipase (18:1(11Z))
   1-Acyl-sn-glycero-3-phosphoethanolamine (18:1(11Z)) + H2O => Sn-Glycero-3-phosphoethanolamine + H+ + Octadecenoate (n-C18:1)  (cytosol)
   Genes: NEQG_01081-t26_1-p1

31. 2-acyl-glycerophospho-ethanolamine acyltransferase (n-C18:1)
   2-Acyl-sn-glycero-3-phosphoethanolamine (n-C18:1) + ATP + Octadecenoate (n-C18:1) => AMP + Phosphatidylethanolamine (dioctadec-11-enoyl, n-C18:1) + Diphosphate  (cytosol)
   Genes: NEQG_01943-t26_1-p1

32. 2-acyl-glycerophospho-glycerol acyltransferase (n-C18:1)
   2-Acyl-sn-glycero-3-phosphoglycerol (n-C18:1) + ATP + Octadecenoate (n-C18:1) => AMP + Phosphatidylglycerol (dioctadec-11-enoyl, n-C18:1) + Diphosphate  (cytosol)
   Genes: NEQG_01943-t26_1-p1

33. Lysophospholipase (18:2(9Z,12Z))
   1-Acyl-sn-glycero-3-phosphoethanolamine (18:2(9Z,12Z)) + H2O => Sn-Glycero-3-phosphoethanolamine + H+ + Linoleic acid (all cis C18:2) n-6  (cytosol)
   Genes: NEQG_01081-t26_1-p1

34. 2-acyl-glycerophospho-ethanolamine acyltransferase (n-C12:0)
   2-Acyl-sn-glycero-3-phosphoethanolamine (n-C12:0) + ATP + Dodecanoate (n-C12:0) => AMP + Phosphatidylethanolamine (didodecanoyl, n-C12:0) + Diphosphate  (cytosol)
   Genes: NEQG_01943-t26_1-p1

35. 2-acyl-glycerophospho-ethanolamine acyltransferase (n-C16:1)
   2-Acyl-sn-glycero-3-phosphoethanolamine (n-C16:1) + ATP + Hexadecenoate (n-C16:1) => AMP + Phosphatidylethanolamine (dihexadec-9enoyl, n-C16:1) + Diphosphate  (cytosol)
   Genes: NEQG_01943-t26_1-p1

36. 2-acyl-glycerophospho-glycerol acyltransferase (n-C14:0)
   2-Acyl-sn-glycero-3-phosphoglycerol (n-C14:0) + ATP + Tetradecanoate (n-C14:0) => AMP + Phosphatidylglycerol (ditetradecanoyl, n-C14:0) + Diphosphate  (cytosol)
   Genes: NEQG_01943-t26_1-p1

37. 1-tetradecanoyl-sn-glycerol 3-phosphate O-acyltransferase (n-C12:0), EC 2.3.1.51
   1-dodecanoyl-sn-glycerol 3-phosphate + Dodecanoyl-ACP (n-C12:0ACP) => Acyl carrier protein + 1,2-didodecanoyl-sn-glycerol 3-phosphate  (cytosol)
   Genes: NEQG_00616-t26_1-p1

38. CDP-diacylglycerol synthetase (n-C12:0), EC 2.7.7.41
   CTP + H+ + 1,2-didodecanoyl-sn-glycerol 3-phosphate => CDP-1,2-didodecanoylglycerol + Diphosphate  (cytosol)
   Genes: NEQG_02396-t26_1-p1

39. 1-tetradecanoyl-sn-glycerol 3-phosphate O-acyltransferase (n-C14:0), EC 2.3.1.51
   1-tetradecanoyl-sn-glycerol 3-phosphate + Myristoyl-ACP (n-C14:0ACP) => Acyl carrier protein + 1,2-ditetradecanoyl-sn-glycerol 3-phosphate  (cytosol)
   Genes: NEQG_00616-t26_1-p1

40. CDP-diacylglycerol synthetase (n-C14:0), EC 2.7.7.41
   CTP + H+ + 1,2-ditetradecanoyl-sn-glycerol 3-phosphate => CDP-1,2-ditetradecanoylglycerol + Diphosphate  (cytosol)
   Genes: NEQG_02396-t26_1-p1

41. 1-hexadecanoyl-sn-glycerol 3-phosphate O-acyltransferase (n-C16:0), EC 2.3.1.51
   1-hexadecanoyl-sn-glycerol 3-phosphate + Palmitoyl-ACP (n-C16:0ACP) => Acyl carrier protein + 1,2-dihexadecanoyl-sn-glycerol 3-phosphate  (cytosol)
   Genes: NEQG_00616-t26_1-p1

42. CDP-diacylglycerol synthetase (n-C16:0), EC 2.7.7.41
   CTP + H+ + 1,2-dihexadecanoyl-sn-glycerol 3-phosphate => CDP-1,2-dihexadecanoylglycerol + Diphosphate  (cytosol)
   Genes: NEQG_02396-t26_1-p1

43. 1-octadec-7-enoyl-sn-glycerol 3-phosphate O-acyltransferase (n-C18:1), EC 2.3.1.51
   1-octadec-11-enoyl-sn-glycerol 3-phosphate + Cis-octadec-11-enoyl-[acyl-carrier protein] (n-C18:1) => Acyl carrier protein + 1,2-dioctadec-11-enoyl-sn-glycerol 3-phosphate  (cytosol)
   Genes: NEQG_00616-t26_1-p1

44. CDP-diacylglycerol synthetase (n-C18:1), EC 2.7.7.41
   CTP + H+ + 1,2-dioctadec-11-enoyl-sn-glycerol 3-phosphate => CDP-1,2-dioctadec-11-enoylglycerol + Diphosphate  (cytosol)
   Genes: NEQG_02396-t26_1-p1

45. Phosphatidylserine decarboxylase (n-C18:0), EC 4.1.1.65
   H+ + Phosphatidylserine (dioctadecanoyl, n-C18:0) => CO2 + Phosphatidylethanolamine (dioctadecanoyl, n-C18:0)  (cytosol)
   Genes: NEQG_02020-t26_1-p1

46. Glycerophosphodiester phosphodiesterase (Glycerophosphoserine), EC 3.1.4.46
   Glycerophosphoserine + H2O => Glycerol 3-phosphate + H+ + L-Serine  (cytosol)

47. Glycerol 3 phosphate dehydrogenase  menaquinone 7
   Glycerol 3-phosphate + Menaquinone 7 => Dihydroxyacetone phosphate + Menaquinol 7  (cytosol)
   Genes: NEQG_00829-t26_1-p1

48. Glycerol 3 phosphate dehydrogenase  NAD, EC 1.1.1.94, 1.1.1.8
   Dihydroxyacetone phosphate + H+ + NADH => Glycerol 3-phosphate + NAD+  (cytosol)
   Genes: NEQG_02021-t26_1-p1

Genes: NEQG_01943-t26_1-p1, NEQG_00616-t26_1-p1, NEQG_02396-t26_1-p1, NEQG_02020-t26_1-p1, NEQG_01342-t26_1-p1, NEQG_01081-t26_1-p1, NEQG_00829-t26_1-p1, NEQG_00621-t26_1-p1, NEQG_02021-t26_1-p1

Subsystem: Glycerophospholipid metabolism